1504823.0 (lanl/friendlyNets): Phenylalanine metabolism
Organism: bacterium LF-3
3 reactions and 5 genes.
The model file names no subsystems; reactions are grouped by the subsystem or pathway that their identifiers have in BiGG, VMH, KEGG or MetaCyc, so a group may be only a fragment of its pathway.

- (3S)-3-Hydroxyadipyl-CoA + NAD + 4 H+ <-> 3-Oxoadipyl-CoA + NADH in the cytosol. (S)-3-hydroxyacyl-CoA:NAD+ oxidoreductase (EC 1.1.1.157, 1.1.1.35), encoded by MDA1353177.1.
- Acetaldehyde + Pyruvate <-> 4-Hydroxy-2-oxovalerate in the cytosol. 4-hydroxy-2-oxopentanoate pyruvate-lyase (acetaldehyde-forming) (EC 4.1.3.39), encoded by MDA1354049.1.
- 2-Oxoglutarate + L-Phenylalanine <-> L-Glutamate + Phenylpyruvate in the cytosol. L-Phenylalanine:2-oxoglutarate aminotransferase (EC 2.6.1.1, 2.6.1.5, 2.6.1.57), encoded by MDA1353164.1 or MDA1353337.1 or MDA1353127.1.

Genes: MDA1353177.1, MDA1354049.1, MDA1353164.1, MDA1353337.1, MDA1353127.1